Transport, Outer Membrane Porin in Agrobacterium fabrum str C58
Subsystem of EMBL GEMs Agrobacterium fabrum str C58, a genome-scale metabolic model of Agrobacterium fabrum str C58. It holds 86 reactions and 3 genes.
The model file names no subsystems; reactions are grouped by the subsystem or pathway that their identifiers have in BiGG, VMH, KEGG or MetaCyc, so a group may be only a fragment of its pathway.

reaction | equation | compartment | EC | gene rule | PMID
23CAMPtex: 23cAMP transport via diffusion (extracellular to periplasm) | 2',3'-Cyclic AMP [extracellular space] ⇌ 2',3'-Cyclic AMP [periplasm] | several | - | - | -
23CCMPtex: 23cCMP transport via diffusion (extracellular to periplasm) | 2',3'-Cyclic CMP [extracellular space] ⇌ 2',3'-Cyclic CMP [periplasm] | several | - | - | -
23CGMPtex: 23cGMP transport via diffusion (extracellular to periplasm) | 2',3'-Cyclic GMP [extracellular space] ⇌ 2',3'-Cyclic GMP [periplasm] | several | - | - | -
23CUMPtex: 23cUMP transport via diffusion (extracellular to periplasm) | 2',3'-Cyclic UMP [extracellular space] ⇌ 2',3'-Cyclic UMP [periplasm] | several | - | - | -
3hoxpactex: 3 hydroxyphenylacetic acid transport via diffusion extracellular to periplasm | 3 Hydroxyphenylacetic acid [extracellular space] ⇌ 3 Hydroxyphenylacetic acid [periplasm] | several | - | NP_396369.1 | -
ACtex: Acetate transport via diffusion (extracellular to periplasm) | Acetate [extracellular space] ⇌ Acetate [periplasm] | several | - | NP_355655.1 | -
AGMtex: Agmatine transport via diffusion (extracellular to periplasm) | Agmatine [extracellular space] ⇌ Agmatine [periplasm] | several | - | - | -
AKGtex: Alpha-ketoglutarate transport via diffusion (extracellular to periplasm) | 2-Oxoglutarate [extracellular space] ⇌ 2-Oxoglutarate [periplasm] | several | - | - | -
ANHGMtex: GlcNAc-anhMurNAc transport via diffusion (extracellular to periplasm) | N-Acetyl-D-glucosamine(anhydrous)N-Acetylmuramic acid [extracellular space] ⇌ N-Acetyl-D-glucosamine(anhydrous)N-Acetylmuramic acid [periplasm] | several | - | - | -
ARBtex: L-arabinose transport via diffusion (extracellular to periplasm) | L-Arabinose [extracellular space] ⇌ L-Arabinose [periplasm] | several | - | - | -
ASPtex: L-aspartate transport via diffusion (extracellular to periplasm) | L-Aspartate [extracellular space] ⇌ L-Aspartate [periplasm] | several | - | - | -
BUTSO3tex: Butanesulfonate transport via diffusion (extracellular to periplasm) | Butanesulfonate [extracellular space] ⇌ Butanesulfonate [periplasm] | several | - | NP_355655.1 | -
BUTtex: Butyrate transport via diffusion (extracellular to periplasm) | Butyrate (n-C4:0) [extracellular space] ⇌ Butyrate (n-C4:0) [periplasm] | several | - | NP_355655.1 | -
CA2tex: Calcium (Ca+2) transport via diffusion (extracellular to periplasm) | Calcium [extracellular space] ⇌ Calcium [periplasm] | several | 3.6.3.8 | NP_355655.1 | -
CD2tex: Cadmium (Cd+2) transport via diffusion (extracellular to periplasm) | Cadmium [extracellular space] ⇌ Cadmium [periplasm] | several | - | NP_355655.1 | -
CHLtex: Choline transport via diffusion (extracellular to periplasm) | Choline [extracellular space] ⇌ Choline [periplasm] | several | - | - | -
CLtex: Chloride (Cl-1) transport via diffusion (extracellular to periplasm) | Chloride [extracellular space] ⇌ Chloride [periplasm] | several | - | NP_355655.1 | -
CO2tex: CO2 transport via diffusion (extracellular to periplasm) | CO2 [extracellular space] ⇌ CO2 [periplasm] | several | - | NP_355655.1 | -
COBALT2tex: Cobalt (Co+2) transport via diffusion (extracellular to periplasm) | Co2+ [extracellular space] ⇌ Co2+ [periplasm] | several | - | NP_355655.1 | -
CU2tex: Copper (Cu+2) transport via diffusion (extracellular to periplasm) | Cu2+ [extracellular space] ⇌ Cu2+ [periplasm] | several | - | NP_355655.1 | -
CUtex: Copper (Cu+1) transport via diffusion (extracellular to periplasm) | Cu+ [extracellular space] ⇌ Cu+ [periplasm] | several | - | NP_355655.1 | -
DARBtex: D-arabinose transport via diffusion (extracellular to periplasm) | D Arabinose [extracellular space] ⇌ D Arabinose [periplasm] | several | - | NP_396369.1 | -
DCAtex: Decanoate transport via diffusion (extracellular to periplasm) | Decanoate (n-C10:0) [extracellular space] ⇌ Decanoate (n-C10:0) [periplasm] | several | - | - | -
ETHSO3tex: Ethanesulfonate transport via diffusion (extracellular to periplasm) | Ethanesulfonate [extracellular space] ⇌ Ethanesulfonate [periplasm] | several | - | NP_355655.1 | -
ETOHtex: Ethanol transport via diffusion (extracellular to periplasm) | Ethanol [extracellular space] ⇌ Ethanol [periplasm] | several | - | NP_355655.1 | -
FE2tex: Iron (II) transport via diffusion (extracellular to periplasm) | Fe2+ [extracellular space] ⇌ Fe2+ [periplasm] | several | - | NP_355655.1 | -
FE3tex: Iron (III) transport via diffusion (extracellular to periplasm) | Fe3+ [extracellular space] ⇌ Fe3+ [periplasm] | several | - | NP_355655.1 | -
FORtex: Formate transport via diffusion (extracellular to periplasm) | Formate [extracellular space] ⇌ Formate [periplasm] | several | - | NP_355655.1 | -
FUMtex: Fumarate transport via diffusion (extracellular to periplasm) | Fumarate [extracellular space] ⇌ Fumarate [periplasm] | several | - | - | -
G3PCtex: Glycero-3-phosphocholine transport via diffusion (extracellular to periplasm) | Sn-Glycero-3-phosphocholine [extracellular space] ⇌ Sn-Glycero-3-phosphocholine [periplasm] | several | - | - | -
G3PItex: Glycero-3-phospho-1-inositol transport via diffusion (extracellular to periplasm) | Sn-Glycero-3-phospho-1-inositol [extracellular space] ⇌ Sn-Glycero-3-phospho-1-inositol [periplasm] | several | - | - | -
G3PStex: Glycerophosphserine transport via diffusion (extracellular to periplasm) | Glycerophosphoserine [extracellular space] ⇌ Glycerophosphoserine [periplasm] | several | - | - | -
GALCTNLtex: L-galactonate transport via diffusion (extracellular to periplasm) | L-Galactonate [extracellular space] ⇌ L-Galactonate [periplasm] | several | - | - | -
GALURtex: D-galacturonate transport via diffusion (extracellular to periplasm) | D-Galacturonate [extracellular space] ⇌ D-Galacturonate [periplasm] | several | - | NP_355655.1 | -
GLCtex: Glucose transport via diffusion (extracellular to periplasm) | D-Glucose [extracellular space] ⇌ D-Glucose [periplasm] | several | - | - | -
GLCURtex: D-glucuronat transport via diffusion (extracellular to periplasm) | D-Glucuronate [extracellular space] ⇌ D-Glucuronate [periplasm] | several | - | NP_355655.1 | -
GLYBtex: Glycine betaine transport via diffusion (extracellular to periplasm) | Glycine betaine [extracellular space] ⇌ Glycine betaine [periplasm] | several | - | - | -
GLYC2Ptex: Glycerol-2-phosphate transport via diffusion (extracellular to periplasm) | Glycerol 2-phosphate [extracellular space] ⇌ Glycerol 2-phosphate [periplasm] | several | - | - | -
GLYCtex: Glycerol transport via diffusion (extracellular to periplasm) | Glycerol [extracellular space] ⇌ Glycerol [periplasm] | several | - | NP_355655.1 | -
GLYtex: Glycine transport via diffusion (extracellular to periplasm) | Glycine [extracellular space] ⇌ Glycine [periplasm] | several | - | - | -
H2Otex: H2O transport via diffusion (extracellular to periplasm) | H2O [extracellular space] ⇌ H2O [periplasm] | several | - | NP_355655.1 or NP_356875.2 (can also be spontaneous) | -
H2tex: Hydrogen transport via diffusion (extracellular to periplasm) | H2 [extracellular space] ⇌ H2 [periplasm] | several | - | NP_355655.1 | -
HG2tex: Mercury (Hg+2) transport via diffusion (extracellular to periplasm) | Hg2+ [extracellular space] ⇌ Hg2+ [periplasm] | several | - | - | -
HIStex: L-histidine transport via diffusion (extracellular to periplasm) | L-Histidine [extracellular space] ⇌ L-Histidine [periplasm] | several | - | - | -
Htex: Proton transport via diffusion (extracellular to periplasm) | H+ [extracellular space] ⇌ H+ [periplasm] | several | - | NP_355655.1 | -
HYXNtex: Hypoxanthine transport via diffusion (extracellular to periplasm) | Hypoxanthine [extracellular space] ⇌ Hypoxanthine [periplasm] | several | - | NP_355655.1 | -
ILEtex: L-isoleucine transport via diffusion (extracellular to periplasm) | L-Isoleucine [extracellular space] ⇌ L-Isoleucine [periplasm] | several | - | NP_355655.1 | -
INDOLEtex: Indole transport via diffusion (extracellular to periplasm) | Indole [extracellular space] ⇌ Indole [periplasm] | several | - | - | -
ISETACtex: Isethionate transport via diffusion (extracellular to periplasm) | Isethionic acid [extracellular space] ⇌ Isethionic acid [periplasm] | several | - | NP_355655.1 | -
Ktex: Potassium transport via diffusion (extracellular to periplasm) | Potassium [extracellular space] ⇌ Potassium [periplasm] | several | - | NP_355655.1 | -
LEUtex: L-leucine transport via diffusion (extracellular to periplasm) | L-Leucine [extracellular space] ⇌ L-Leucine [periplasm] | several | - | NP_355655.1 | -
LYStex: L-lysine transport via diffusion (extracellular to periplasm) | L-Lysine [extracellular space] ⇌ L-Lysine [periplasm] | several | - | NP_355655.1 | -
MALDtex: D-Malate transport via diffusion (extracellular to periplasm) | D-Malate [extracellular space] ⇌ D-Malate [periplasm] | several | - | - | -
MELIBtex: Melibiose transport via diffusion (extracellular to periplasm) | Melibiose [extracellular space] ⇌ Melibiose [periplasm] | several | - | - | -
MEOHtex: Methanol transport via diffusion (extracellular to periplasm) | Methanol [extracellular space] ⇌ Methanol [periplasm] | several | - | NP_355655.1 | -
METtex: L-methionine transport via diffusion (extracellular to periplasm) | L-Methionine [extracellular space] ⇌ L-Methionine [periplasm] | several | - | - | -
MG2tex: Magnesium (Mg+2) transport via diffusion (extracellular to periplasm) | Magnesium [extracellular space] ⇌ Magnesium [periplasm] | several | - | NP_355655.1 | -
MNtex: Manganese (Mn+2) transport via diffusion (extracellular to periplasm) | Mn2+ [extracellular space] ⇌ Mn2+ [periplasm] | several | - | NP_355655.1 | -
MOBDtex: Molybdate transport via diffusion (extracellular to periplasm) | Molybdate [extracellular space] ⇌ Molybdate [periplasm] | several | - | NP_355655.1 | -
MSO3tex: Methanesulfonate transport via diffusion (extracellular to periplasm) | Methanesulfonate [extracellular space] ⇌ Methanesulfonate [periplasm] | several | - | NP_355655.1 | -
NAtex: Sodium transport via diffusion (extracellular to periplasm) | Sodium [extracellular space] ⇌ Sodium [periplasm] | several | - | NP_355655.1 | -
NH4tex: Ammonia transport via diffusion (extracellular to periplasm) | Ammonium [extracellular space] ⇌ Ammonium [periplasm] | several | - | NP_355655.1 (can also be spontaneous) | -
NI2tex: Nickel transport via diffusion (extracellular to periplasm) | Nickel [extracellular space] ⇌ Nickel [periplasm] | several | - | NP_355655.1 | -
NO2tex: Nitrite transport via diffusion (extracellular to periplasm) | Nitrite [extracellular space] ⇌ Nitrite [periplasm] | several | - | NP_355655.1 | -
NO3tex: Nitrate transport via diffusion (extracellular to periplasm) | Nitrate [extracellular space] ⇌ Nitrate [periplasm] | several | - | NP_355655.1 | -
OAAtex: Oxaloacetate transport via diffusion extracellular to periplasm | Oxaloacetate [extracellular space] ⇌ Oxaloacetate [periplasm] | several | 5.3.2.2 | - | -
OCTAtex: Octanoate transport via diffusion (extracellular to periplasm) | Octanoate (n-C8:0) [extracellular space] ⇌ Octanoate (n-C8:0) [periplasm] | several | - | - | -
ORNtex: Ornithine transport via diffusion (extracellular to periplasm) | Ornithine [extracellular space] ⇌ Ornithine [periplasm] | several | - | - | -
OROTtex: Orotate transport via diffusion (extracellular to periplasm) | Orotate [extracellular space] ⇌ Orotate [periplasm] | several | - | - | -
PItex: Phosphate transport via diffusion (extracellular to periplasm) | Phosphate [extracellular space] ⇌ Phosphate [periplasm] | several | - | NP_355655.1 | -
PPAtex: Propionate transport via diffusion | Propionate (n-C3:0) [extracellular space] ⇌ Propionate (n-C3:0) [periplasm] | several | - | NP_355655.1 | -
PROGLYtex: L-Prolinylglycine transport via diffusion (extracellular to periplasm) | L-Prolinylglycine [extracellular space] ⇌ L-Prolinylglycine [periplasm] | several | - | - | -
PYRtex: Pyruvate transport via diffusion (extracellular to periplasm) | Pyruvate [extracellular space] ⇌ Pyruvate [periplasm] | several | - | NP_355655.1 | -
RAFFtex: Raffinose transport transport via diffusion extracellular to periplasm | Raffinose [extracellular space] ⇌ Raffinose [periplasm] | several | - | NP_396369.1 | -
RIBtex: Ribose transport via diffusion (extracellular to periplasm) | D-Ribose [extracellular space] ⇌ D-Ribose [periplasm] | several | - | - | -
SO3tex: Sulfite transport via diffusion (extracellular to periplasm) | Sulfite [extracellular space] ⇌ Sulfite [periplasm] | several | - | NP_355655.1 | -
SO4tex: Sulfate transport via diffusion (extracellular to periplasm) | Sulfate [extracellular space] ⇌ Sulfate [periplasm] | several | - | NP_355655.1 | -
SUCRtex: Sucrose transport transport via diffusion (extracellular to periplasm) | Sucrose [extracellular space] ⇌ Sucrose [periplasm] | several | - | - | -
SULFACtex: Sulfoaceate transport via diffusion (extracellular to periplasm) | Sulfoacetate [extracellular space] ⇌ Sulfoacetate [periplasm] | several | - | NP_355655.1 | -
TARTRDtex: D-tartrate transport via diffusion (extracellular to periplasm) | D-tartrate [extracellular space] ⇌ D-tartrate [periplasm] | several | - | - | -
TAURtex: Taurine transport via diffusion (extracellular to periplasm) | Taurine [extracellular space] ⇌ Taurine [periplasm] | several | - | NP_355655.1 | -
TSULtex: Thiosulfate transport via diffusion (extracellular to periplasm) | Thiosulfate [extracellular space] ⇌ Thiosulfate [periplasm] | several | - | NP_355655.1 | -
URAtex: Uracil transport via diffusion (extracellular to periplasm) | Uracil [extracellular space] ⇌ Uracil [periplasm] | several | - | - | -
VALtex: L-valine transport via diffusion (extracellular to periplasm) | L-Valine [extracellular space] ⇌ L-Valine [periplasm] | several | - | NP_355655.1 | -
XYLtex: D-xylose transport via diffusion (extracellular to periplasm) | D-Xylose [extracellular space] ⇌ D-Xylose [periplasm] | several | - | - | -
Zn2tex: Zinc (Zn+2) transport via diffusion (extracellular to periplasm) | Zinc [extracellular space] ⇌ Zinc [periplasm] | several | - | NP_355655.1 | -